A KEGG organism pathway
Organism: Buteo buteo (common buzzard) (Eukaryotes > Animals > Birds > Accipitriformes)
The steps and any description are KEGG's general ones. This genome's genes are matched to them by orthology.
Only part of this genome's gene assignments is listed here. (part 11 of 11)

Further reactions:
  alpha-D-Galactosyl-(1->4)-beta-D-galactosyl-(1->4)-beta-D-glucosyl-(1<->1)-ceramide <=> Lactosylceramide. alpha-D-Galactosyl-(1->4)-beta-D-galactosyl-(1->4)-beta-D-glucosyl-(1<->1)-ceramide + H2O <=> D-Galactose + Lactosylceramide (R03618, EC 3.2.1.22). Catalysed by alpha-galactosidase: GLA.
  (2S,3S)-3-Hydroxy-2-methylbutanoyl-CoA <=> 2-Methylacetoacetyl-CoA. (2S,3S)-3-Hydroxy-2-methylbutanoyl-CoA + NAD+ <=> 2-Methylacetoacetyl-CoA + NADH + H+ (R04203, EC 1.1.1.35). Catalysed by 3-hydroxyacyl-CoA dehydrogenase: HADH; enoyl-CoA hydratase / 3-hydroxyacyl-CoA dehydrogenase / 3,2-trans-enoyl-CoA isomerase: EHHADH.
  (2S,3S)-3-Hydroxy-2-methylbutanoyl-CoA <=> 2-Methylbut-2-enoyl-CoA. (2S,3S)-3-Hydroxy-2-methylbutanoyl-CoA <=> 2-Methylbut-2-enoyl-CoA + H2O (R04204, EC 4.2.1.17). Catalysed by enoyl-CoA hydratase: ECHS1; enoyl-CoA hydratase / 3-hydroxyacyl-CoA dehydrogenase / 3,2-trans-enoyl-CoA isomerase: EHHADH; enoyl-CoA hydratase / long-chain 3-hydroxyacyl-CoA dehydrogenase: HADHA.
  2-Methylbut-2-enoyl-CoA <=> (S)-2-Methylbutanoyl-CoA. (S)-2-Methylbutanoyl-CoA + Acceptor <=> 2-Methylbut-2-enoyl-CoA + Reduced acceptor (R03172, EC 1.3.8.1, 1.3.8.5, 1.3.8.7). Catalysed by butyryl-CoA dehydrogenase: ACADS; acyl-CoA dehydrogenase: ACADM, 142038399; short-chain 2-methylacyl-CoA dehydrogenase: ACADSB.
  2-Aminoethylphosphonate <=> CMP-2-aminoethylphosphonate. CTP + 2-Aminoethylphosphonate <=> Diphosphate + CMP-2-aminoethylphosphonate (R04247, EC 2.7.7.14). Catalysed by ethanolamine-phosphate cytidylyltransferase: PCYT2.
  CMP-2-aminoethylphosphonate <=> Diacylglyceryl-2-aminoethylphosphonate. CMP-2-aminoethylphosphonate + 1,2-Diacyl-sn-glycerol <=> CMP + Diacylglyceryl-2-aminoethylphosphonate (R04920, EC 2.7.8.1). Catalysed by ethanolaminephosphotransferase: 142029028, SELENOI; choline/ethanolamine phosphotransferase: CEPT1.
  O-1-Alk-1-enyl-2-acyl-sn-glycero-3-phosphoethanolamine <=> 1-Alkyl-2-acylglycerophosphoethanolamine. 1-Alkyl-2-acylglycerophosphoethanolamine + 2 Ferrocytochrome b5 + Oxygen + 2 H+ <=> O-1-Alk-1-enyl-2-acyl-sn-glycero-3-phosphoethanolamine + 2 Ferricytochrome b5 + 2 H2O (R04571, EC 1.14.19.77). Catalysed by plasmanylethanolamine desaturase: PEDS1 (142026226).
  O-1-Alk-1-enyl-2-acyl-sn-glycero-3-phosphoethanolamine <=> 1-Alkenyl-2-acylglycerol. O-1-Alk-1-enyl-2-acyl-sn-glycero-3-phosphoethanolamine + CMP <=> 1-Alkenyl-2-acylglycerol + CDP-ethanolamine (R07384, EC 2.7.8.1). Catalysed by ethanolaminephosphotransferase: 142029028, SELENOI; choline/ethanolamine phosphotransferase: CEPT1.
  O-1-Alk-1-enyl-2-acyl-sn-glycero-3-phosphoethanolamine <=> 2-Acyl-1-(1-alkenyl)-sn-glycero-3-phosphate. O-1-Alk-1-enyl-2-acyl-sn-glycero-3-phosphoethanolamine + H2O <=> 2-Acyl-1-(1-alkenyl)-sn-glycero-3-phosphate + Ethanolamine (R07385, EC 3.1.4.4). Catalysed by phospholipase D1/2: PLD1; phospholipase D3/4: PLD3, PLD4.
  Phosphatidylinositol-3,4,5-trisphosphate <=> 1-Phosphatidyl-D-myo-inositol 4,5-bisphosphate. Phosphatidylinositol-3,4,5-trisphosphate + H2O <=> 1-Phosphatidyl-D-myo-inositol 4,5-bisphosphate + Orthophosphate (R04513, EC 3.1.3.67). Catalysed by phosphatidylinositol-3,4,5-trisphosphate 3-phosphatase and dual-specificity protein phosphatase PTEN: PTEN.
  Phosphatidylinositol-3,4,5-trisphosphate <=> 1-Phosphatidyl-D-myo-inositol 4,5-bisphosphate. ATP + 1-Phosphatidyl-D-myo-inositol 4,5-bisphosphate <=> ADP + Phosphatidylinositol-3,4,5-trisphosphate (R04545, EC 2.7.1.153). Catalysed by phosphatidylinositol-4,5-bisphosphate 3-kinase catalytic subunit alpha/beta/delta: PIK3CD (142030878), PIK3CA (142032606), PIK3CB (142032803); phosphatidylinositol-4,5-bisphosphate 3-kinase catalytic subunit gamma: PIK3CG (142029797).
  D-Galactosyl-N-acetyl-D-galactosaminyl-(N-acetylneuraminyl)-D-galactosyl-D-glucosylceramide <=> N-Acetyl-D-galactosaminyl-(N-acetylneuraminyl)-D-galactosyl-D-glucosylceramide. D-Galactosyl-N-acetyl-D-galactosaminyl-(N-acetylneuraminyl)-D-galactosyl-D-glucosylceramide + H2O <=> N-Acetyl-D-galactosaminyl-(N-acetylneuraminyl)-D-galactosyl-D-glucosylceramide + D-Galactose (R04633, EC 3.2.1.23). Catalysed by beta-galactosidase: GLB1.
  N-Acetyl-D-galactosaminyl-(N-acetylneuraminyl)-D-galactosyl-D-glucosylceramide <=> GM3. N-Acetyl-D-galactosaminyl-(N-acetylneuraminyl)-D-galactosyl-D-glucosylceramide + H2O <=> GM3 + N-Acetyl-D-galactosamine (R04586, EC 3.2.1.52). Catalysed by hexosaminidase: HEXB, HEXA.
  GM3 <=> Lactosylceramide. Lactosylceramide + N-Acetylneuraminate <=> GM3 + H2O (R03491, EC 3.2.1.18). Catalysed by sialidase-1: NEU1; sialidase-2/3/4: NEU2, NEU4, NEU3.
  21-Deoxycortisol <=> 11beta-Hydroxyprogesterone. 21-Deoxycortisol + [Oxidized NADPH---hemoprotein reductase] + H2O <=> 11beta-Hydroxyprogesterone + [Reduced NADPH---hemoprotein reductase] + Oxygen (R04852, EC 1.14.14.19). Catalysed by steroid 17alpha-monooxygenase / 17alpha-hydroxyprogesterone deacetylase: CYP17A1.
  5-Hydroxyindoleacetaldehyde <=> 5-Hydroxyindoleacetate. 5-Hydroxyindoleacetaldehyde + NAD+ + H2O <=> 5-Hydroxyindoleacetate + H+ + NADH (R04903, EC 1.2.1.3). Catalysed by aldehyde dehydrogenase (NAD+): ALDH16A1, 142033155, 142033156, ALDH2; aldehyde dehydrogenase family 9 member A1: ALDH9A1; aldehyde dehydrogenase family 7 member A1: ALDH7A1.
  5-Hydroxyindoleacetaldehyde <=> 5-Hydroxyindoleacetate. 5-Hydroxyindoleacetaldehyde + Oxygen + H2O <=> 5-Hydroxyindoleacetate + Hydrogen peroxide (R04904, EC 1.2.3.1). Catalysed by aldehyde oxidase: AOX1.
  5-Hydroxykynurenamine <=> 4,6-Dihydroxyquinoline. 5-Hydroxykynurenamine + H2O + Oxygen <=> 4,6-Dihydroxyquinoline + Ammonia + Hydrogen peroxide + H2O (R04908, EC 1.4.3.4). Catalysed by monoamine oxidase: 142033581, 142033995.
  5-Hydroxykynurenamine <=> 5-Hydroxykynurenine. 5-Hydroxykynurenamine + CO2 <=> 5-Hydroxykynurenine (R04909, EC 4.1.1.28). Catalysed by aromatic-L-amino-acid/L-tryptophan decarboxylase: DDC.
  Se-Methyl-L-selenocysteine <=> Methaneselenol. Se-Methyl-L-selenocysteine + H2O <=> Pyruvate + Ammonia + Methaneselenol (R09366, EC 4.4.1.13). Catalysed by kynurenine---oxoglutarate transaminase / cysteine-S-conjugate beta-lyase / glutamine---phenylpyruvate transaminase: KYAT3, KYAT1.
  L-Selenocystathionine <=> Selenohomocysteine. L-Selenocystathionine + H2O <=> Selenohomocysteine + Ammonia + Pyruvate (R04941, EC 4.4.1.13). Catalysed by kynurenine---oxoglutarate transaminase / cysteine-S-conjugate beta-lyase / glutamine---phenylpyruvate transaminase: KYAT3, KYAT1.
  Selenohomocysteine <=> L-Selenomethionine. Selenohomocysteine + 5-Methyltetrahydropteroyltri-L-glutamate <=> L-Selenomethionine + Tetrahydropteroyltri-L-glutamate (R09365, EC 2.1.1.13). Catalysed by 5-methyltetrahydrofolate--homocysteine methyltransferase: MTR.
  D-Urobilinogen <=> Bilirubin beta-diglucuronide. Bilirubin beta-diglucuronide + 2 H2O + 3 Reduced acceptor <=> D-Urobilinogen + 2 D-Glucuronate + 3 Acceptor (R04979, EC 3.2.1.31). Catalysed by beta-glucuronidase: GUSB.
  GA1 <=> GA2. GA1 + H2O <=> GA2 + D-Galactose (R05112, EC 3.2.1.23). Catalysed by beta-galactosidase: GLB1.
  GA2 <=> Lactosylceramide. GA2 + H2O <=> Lactosylceramide + N-Acetyl-D-galactosamine (R03492, EC 3.2.1.52). Catalysed by hexosaminidase: HEXB, HEXA.
  trans-3-Chloroacrylic acid <=> trans-3-Chloroallyl aldehyde. trans-3-Chloroallyl aldehyde + H2O <=> trans-3-Chloroacrylic acid + 2 H+ (R05237, EC 1.2.1.3). Catalysed by aldehyde dehydrogenase (NAD+): ALDH16A1, 142033155, 142033156, ALDH2.
  trans-3-Chloroallyl aldehyde <=> trans-3-Chloro-2-propene-1-ol. trans-3-Chloro-2-propene-1-ol + NAD+ <=> trans-3-Chloroallyl aldehyde + NADH + H+ (R05233, EC 1.1.1.1). Catalysed by S-(hydroxymethyl)glutathione dehydrogenase / alcohol dehydrogenase: 142032580.
  cis-3-Chloroacrylic acid <=> cis-3-Chloroallyl aldehyde. cis-3-Chloroallyl aldehyde + H2O <=> cis-3-Chloroacrylic acid + 2 H+ (R05238, EC 1.2.1.3). Catalysed by aldehyde dehydrogenase (NAD+): ALDH16A1, 142033155, 142033156, ALDH2.
  cis-3-Chloroallyl aldehyde <=> cis-3-Chloro-2-propene-1-ol. cis-3-Chloro-2-propene-1-ol + NAD+ <=> cis-3-Chloroallyl aldehyde + NADH + H+ (R05234, EC 1.1.1.1). Catalysed by S-(hydroxymethyl)glutathione dehydrogenase / alcohol dehydrogenase: 142032580.
  Chloroacetic acid <=> Chloroacetaldehyde. Chloroacetaldehyde + NAD+ + H2O <=> Chloroacetic acid + NADH + H+ (R05286, EC 1.2.1.3). Catalysed by aldehyde dehydrogenase (NAD+): ALDH16A1, 142033155, 142033156, ALDH2.
  1-Phosphatidyl-1D-myo-inositol 3,5-bisphosphate <=> 1-Phosphatidyl-1D-myo-inositol 3-phosphate. ATP + 1-Phosphatidyl-1D-myo-inositol 3-phosphate <=> ADP + 1-Phosphatidyl-1D-myo-inositol 3,5-bisphosphate (R05802, EC 2.7.1.150). Catalysed by 1-phosphatidylinositol-3-phosphate 5-kinase: PIKFYVE (142031214).
  GD1a <=> GM1b. CMP-N-acetylneuraminate + GM1b <=> CMP + GD1a (R05959, EC 2.4.3.7). Catalysed by N-acetylgalactosaminide alpha-2,6-sialyltransferase (sialyltransferase 7D): ST6GALNAC4; N-acetylgalactosaminide alpha-2,6-sialyltransferase (sialyltransferase 7E): ST6GALNAC5 (142036124).
  Forssman antigen <=> Globoside. UDP-N-acetyl-D-galactosamine + Globoside <=> UDP + Forssman antigen (R05965, EC 2.4.1.88). Catalysed by globoside alpha-N-acetylgalactosaminyltransferase: GBGT1.
  Forssman antigen <=> Globoside. H2O + Forssman antigen <=> N-Acetyl-D-galactosamine + Globoside (R05966, EC 3.2.1.49). Catalysed by alpha-N-acetylgalactosaminidase: NAGA (142042019).
  Sialyl-3-paragloboside <=> IV3NeuAc,III3Fuc-nLc4Cer. GDP-L-fucose + Sialyl-3-paragloboside <=> GDP + IV3NeuAc,III3Fuc-nLc4Cer (R06075, EC 2.4.1.65). Catalysed by galactoside 3(4)-fucosyltransferase 3: 142035397.
  Fuc-Lc4Cer <=> Lc4Cer. GDP-L-fucose + Lc4Cer <=> GDP + Fuc-Lc4Cer (R06155, EC 2.4.1.65). Catalysed by galactoside 3(4)-fucosyltransferase 3: 142035397.
  Type IA glycolipid <=> ALeb glycolipid. GDP-L-fucose + Type IA glycolipid <=> GDP + ALeb glycolipid (R06162, EC 2.4.1.65). Catalysed by galactoside 3(4)-fucosyltransferase 3: 142035397.
  L-Allothreonine <=> Glycine. L-Allothreonine <=> Glycine + Acetaldehyde (R06171, EC 4.1.2.48). Catalysed by threonine aldolase: 142038601.
  20-HETE <=> Arachidonate. Arachidonate + [Reduced NADPH---hemoprotein reductase] + Oxygen <=> 20-HETE + [Oxidized NADPH---hemoprotein reductase] + H2O (R07041, EC 1.14.14.80). Catalysed by long-chain fatty acid omega-monooxygenase: CYP2U1 (142033010).
  11H-14,15-EETA <=> 15(S)-HPETE. 15(S)-HPETE <=> 11H-14,15-EETA (R07043, EC 1.14.14.1). Catalysed by cytochrome P450 family 2 subfamily C: 142030640.
  15(S)-HPETE <=> Arachidonate. Arachidonate + Oxygen <=> 15(S)-HPETE (R01593, EC 1.13.11.33). Catalysed by arachidonate 15-lipoxygenase (second type) / 8-lipoxygenase (S-type): 142037786.
  15(S)-HPETE <=> 15H-11,12-EETA (R07042, EC 1.14.14.1). Catalysed by cytochrome P450 family 2 subfamily C: 142030640.
  19(S)-HETE <=> Arachidonate. Arachidonate + [Reduced NADPH---hemoprotein reductase] + Oxygen <=> 19(S)-HETE + [Oxidized NADPH---hemoprotein reductase] + H2O (R07046, EC 1.14.14.80). Catalysed by long-chain fatty acid omega-monooxygenase: CYP2U1.
  9(10)-EpOME <=> Linoleate. Linoleate + Oxygen + NADPH + H+ <=> 9(10)-EpOME + NADP+ + H2O (R07055, EC 1.14.14.1). Catalysed by cytochrome P450 family 2 subfamily C: 142030640.
  12(13)-EpOME <=> Linoleate. Linoleate + Oxygen + NADPH + H+ <=> 12(13)-EpOME + NADP+ + H2O (R07056, EC 1.14.14.1). Catalysed by cytochrome P450 family 2 subfamily C: 142030640.
  1-(1-Alkenyl)-sn-glycero-3-phosphoethanolamine <=> O-1-Alk-1-enyl-2-acyl-sn-glycero-3-phosphoethanolamine. O-1-Alk-1-enyl-2-acyl-sn-glycero-3-phosphoethanolamine + H2O <=> 1-(1-Alkenyl)-sn-glycero-3-phosphoethanolamine + Carboxylate (R07379, EC 3.1.1.4). Catalysed by secretory phospholipase A2: PLA2G12B, 142031535, 142031577, 142031578, 142031579, PLA2G12A, PROCA1, 142034057, PLA2G1B, PLA2G3, PLA2G10; phospholipase B1, membrane-associated: PLB1; cytosolic phospholipase A2: 142032239, 142032241, 142032243, PLA2G4C; calcium-independent phospholipase A2: PLA2G6.
  1-(1-Alkenyl)-sn-glycero-3-phosphoethanolamine <=> 1-(1-Alkenyl)-sn-glycerol. 1-(1-Alkenyl)-sn-glycero-3-phosphoethanolamine + H2O <=> 1-(1-Alkenyl)-sn-glycerol + Ethanolamine phosphate (R07380, EC 3.1.4.-). Catalysed by ectonucleotide pyrophosphatase/phosphodiesterase family member 6: ENPP6 (142031080).
  1-(1-Alkenyl)-sn-glycero-3-phosphoethanolamine <=> 1-(1-Alkenyl)-sn-glycero-3-phosphate. 1-(1-Alkenyl)-sn-glycero-3-phosphoethanolamine + H2O <=> 1-(1-Alkenyl)-sn-glycero-3-phosphate + Ethanolamine (R07388, EC 3.1.4.39). Catalysed by ectonucleotide pyrophosphatase/phosphodiesterase family member 2: ENPP2 (142029270); lysophospholipase D: GDPD1 (142033174).
  9-cis-Retinol <=> 9-cis-Retinal. 9-cis-Retinol + NAD+ <=> 9-cis-Retinal + NADH + H+ (R08382, EC 1.1.1.315). Catalysed by 11-cis-retinol dehydrogenase / 3alpha-hydroxysteroid dehydrogenase: RDH5.
  9-cis-Retinal <=> 9-cis-Retinoic acid. 9-cis-Retinal + Oxygen + H2O <=> 9-cis-Retinoic acid + Hydrogen peroxide (R08384, EC 1.2.3.1). Catalysed by aldehyde oxidase: AOX1.
  9-cis-Retinal <=> 9-cis-Retinoic acid. 9-cis-Retinal + NAD+ + H2O <=> 9-cis-Retinoic acid + NADH + H+ (R08385, EC 1.2.1.36). Catalysed by retinal dehydrogenase: ALDH1A1, ALDH1A3, ALDH1A2.
  9-cis-Retinol <=> 9-cis-Retinal. 9-cis-Retinol + NADP+ <=> 9-cis-Retinal + NADPH + H+ (R08383, EC 1.1.1.-). Catalysed by dehydrogenase/reductase SDR family member 4: 142027968; retinol dehydrogenase 12: 142032172.
  Allopregnanolone <=> 5alpha-Pregnane-3alpha,17alpha-diol-20-one. Allopregnanolone + [Reduced NADPH---hemoprotein reductase] + Oxygen <=> 5alpha-Pregnane-3alpha,17alpha-diol-20-one + [Oxidized NADPH---hemoprotein reductase] + H2O (R13213, EC 1.14.14.19). Catalysed by steroid 17alpha-monooxygenase / 17alpha-hydroxyprogesterone deacetylase: CYP17A1.
  N-Acetyl-D-galactosamine <=> N-Acetyl-alpha-D-galactosamine 1-phosphate. N-Acetyl-D-galactosamine + ATP <=> N-Acetyl-alpha-D-galactosamine 1-phosphate + ADP (R08967, EC 2.7.1.157). Catalysed by N-acetylgalactosamine kinase: GALK2 (142039066).
  Links Long-chain acyl-CoA and CoA. Long-chain acyl-CoA + H2O <=> Long-chain fatty acid + CoA (R09450, EC 3.1.2.2). Catalysed by acyl-coenzyme A thioesterase 1/2/4: 142032216, 142032217, 142032249; acyl-coenzyme A thioesterase THEM4: 142036298; acyl-coenzyme A thioesterase 7: ACOT7; acyl-coenzyme A thioesterase MBLAC2: MBLAC2 (142026907).
  Phosphatidylinositol-3,4,5-trisphosphate <=> 1-Phosphatidyl-1D-myo-inositol 3,4-bisphosphate. Phosphatidylinositol-3,4,5-trisphosphate + H2O <=> 1-Phosphatidyl-1D-myo-inositol 3,4-bisphosphate + Orthophosphate (R09827, EC 3.1.3.36, 3.1.3.86). Catalysed by inositol polyphosphate 5-phosphatase INPP5B/F: INPP5B, OCRL; phosphatidylinositol-3,4,5-trisphosphate 5-phosphatase 1: INPP5D (142032848); phosphatidylinositol-3,4,5-trisphosphate 5-phosphatase 2: INPPL1 (142041463), 142043158; inositol polyphosphate 5-phosphatase INPP5E: INPP5E; synaptojanin: SYNJ1, SYNJ2.
  Leukotriene C4 <=> Leukotriene D4. Leukotriene C4 + H2O <=> Leukotriene D4 + L-Glutamate (R09875, EC 3.4.19.14). Catalysed by gamma-glutamyltranspeptidase / glutathione hydrolase / leukotriene-C4 hydrolase: GGT1, GGT5.
  2,3-Epoxymenaquinone <=> Menaquinol. 2,3-Epoxymenaquinone + Gla protein + H2O <=> Menaquinol + Gla protein precursor + CO2 + Oxygen (R09991, EC 4.1.1.90). Catalysed by vitamin K-dependent gamma-carboxylase: GGCX.
  2,3-Epoxymenaquinone <=> Menaquinone. 2,3-Epoxymenaquinone + Dithiothreitol <=> Menaquinone + Oxidized dithiothreitol + H2O (R09992, EC 1.17.4.4). Catalysed by vitamin-K-epoxide reductase (warfarin-sensitive): VKORC1, VKORC1L1.
  Linamarin <=> Acetone cyanohydrin. Linamarin + H2O <=> Acetone cyanohydrin + beta-D-Glucose (R10040, EC 3.2.1.21). Catalysed by beta-glucosidase: 142040610.
  N-Acetylaspartylglutamylglutamate <=> N-Acetylaspartylglutamate. N-Acetylaspartylglutamylglutamate + H2O <=> N-Acetylaspartylglutamate + L-Glutamate (R10688, EC 3.4.17.21). Catalysed by glutamate carboxypeptidase II (folate hydrolase 1): 142041371.
  N-Acetylaspartylglutamate <=> N-Acetyl-L-aspartate. N-Acetylaspartylglutamate + H2O <=> N-Acetyl-L-aspartate + L-Glutamate (R10687, EC 3.4.17.21). Catalysed by glutamate carboxypeptidase II (folate hydrolase 1): 142041371.
  Very-long-chain (3R)-3-hydroxyacyl-CoA <=> Very-long-chain 3-oxoacyl-CoA. Very-long-chain (3R)-3-hydroxyacyl-CoA + NADP+ <=> Very-long-chain 3-oxoacyl-CoA + NADPH + H+ (R10826, EC 1.1.1.330). Catalysed by 17beta-estradiol 17-dehydrogenase / very-long-chain 3-oxoacyl-CoA reductase: HSD17B12.
  Very-long-chain (3R)-3-hydroxyacyl-CoA <=> Very-long-chain trans-2,3-dehydroacyl-CoA. Very-long-chain (3R)-3-hydroxyacyl-CoA <=> Very-long-chain trans-2,3-dehydroacyl-CoA + H2O (R10827, EC 4.2.1.134). Catalysed by very-long-chain (3R)-3-hydroxyacyl-CoA dehydratase: HACD4 (142027484), HACD2 (142031410), HACD3 (142038813), HACD1 (142040374).
  1-Phosphatidyl-1D-myo-inositol 3,5-bisphosphate <=> 1-Phosphatidyl-1D-myo-inositol 5-phosphate. 1-Phosphatidyl-1D-myo-inositol 3,5-bisphosphate + H2O <=> 1-Phosphatidyl-1D-myo-inositol 5-phosphate + Orthophosphate (R10928, EC 3.1.3.95). Catalysed by myotubularin: MTM1; myotubularin-related protein 1/2: MTMR2 (142041344), MTMR1 (142043177); myotubularin-related protein 3/4: MTMR4 (142032956), MTMR3 (142037445); myotubularin-related protein 14: MTMR14 (142042949).
  1-Phosphatidyl-1D-myo-inositol 5-phosphate <=> 1-Phosphatidyl-D-myo-inositol 4,5-bisphosphate. ATP + 1-Phosphatidyl-1D-myo-inositol 5-phosphate <=> ADP + 1-Phosphatidyl-D-myo-inositol 4,5-bisphosphate (R05803, EC 2.7.1.149). Catalysed by 1-phosphatidylinositol-5-phosphate 4-kinase: PIP4K2B (142034728), PIP4K2A (142040196).
  (S)-2-Aminobutanoate <=> 2-Oxobutanoate. (S)-2-Aminobutanoate + 2-Oxoglutarate <=> 2-Oxobutanoate + L-Glutamate (R10991, EC 2.6.1.42). Catalysed by branched-chain amino acid aminotransferase: 142026154, BCAT1.
  (S)-2-Aminobutanoate <=> 2-Oxobutanoate. L-Alanine + 2-Oxobutanoate <=> Pyruvate + (S)-2-Aminobutanoate (R10992, EC 2.6.1.44). Catalysed by alanine-glyoxylate transaminase / (R)-3-amino-2-methylpropionate-pyruvate transaminase: AGXT2.
  (S)-2-Aminobutanoate <=> gamma-L-Glutamyl-L-2-aminobutyrate. ATP + L-Glutamate + (S)-2-Aminobutanoate <=> ADP + Orthophosphate + gamma-L-Glutamyl-L-2-aminobutyrate (R10993, EC 6.3.2.2). Catalysed by glutamate---cysteine ligase catalytic subunit: GCLC; glutamate---cysteine ligase regulatory subunit: GCLM.
  gamma-L-Glutamyl-L-2-aminobutyrate <=> Ophthalmate. ATP + gamma-L-Glutamyl-L-2-aminobutyrate + Glycine <=> ADP + Orthophosphate + Ophthalmate (R10994, EC 6.3.2.3). Catalysed by glutathione synthase: GSS.
  1-Phosphatidyl-1D-myo-inositol 3,5-bisphosphate <=> 1-Phosphatidyl-1D-myo-inositol 3-phosphate. 1-Phosphatidyl-1D-myo-inositol 3,5-bisphosphate + H2O <=> 1-Phosphatidyl-1D-myo-inositol 3-phosphate + Orthophosphate (R12124, EC 3.1.3.-). Catalysed by phosphatidylinositol 3,5-bisphosphate 5-phosphatase: FIG4 (142039834).
  Polyprenol <=> Dolichol. Dolichol + NADP+ <=> Polyprenol + NADPH + H+ (R12299, EC 1.3.1.94). Catalysed by 3-oxo-5-alpha-steroid 4-dehydrogenase 3 / polyprenol reductase: SRD5A3.
  Dolichol <=> Dolichyl phosphate. CTP + Dolichol <=> CDP + Dolichyl phosphate (R01018, EC 2.7.1.108). Catalysed by dolichol kinase: DOLK (142043813).
  Dolichol <=> Dolichal. Dolichol + NADP+ <=> Dolichal + NADPH + H+ (R13403, EC 1.1.1.441). Catalysed by polyprenol dehydrogenase [NAD(P)H]: DHRSX (142044801).
  Dolichal <=> ditrans,polycis-Polyprenal. Dolichal + NADP+ <=> ditrans,polycis-Polyprenal + NADPH + H+ (R13444, EC 1.3.1.94). Catalysed by 3-oxo-5-alpha-steroid 4-dehydrogenase 3 / polyprenol reductase: SRD5A3.
  C22972 <=> C22966 + Hexadecanoic acid. C22972 + H2O <=> C22966 + Hexadecanoic acid (R12687, EC 3.-.-.-). Catalysed by GPI inositol-deacylase: PGAP1.
  C22966 <=> C22967. C22966 + H2O <=> C22967 + Unsaturated fatty acid (R13395, EC 3.1.1.-). Catalysed by post-GPI attachment to proteins factor 3: PGAP3.
  Daidzin <=> Daidzein. Daidzin + H2O <=> Daidzein + beta-D-Glucose (R13051, EC 3.2.1.21). Catalysed by beta-glucosidase: 142040610.
  Type II A antigen <=> III3,IV2Fuca,IV3GalNAca-nLc4-Cer. Type II A antigen + GDP-L-fucose <=> III3,IV2Fuca,IV3GalNAca-nLc4-Cer + GDP (R13173, EC 2.4.1.65). Catalysed by galactoside 3(4)-fucosyltransferase 3: 142035397.
  5alpha-Pregnane-3,20-dione <=> 5alpha-Pregnan-17alpha-ol-3,20-dione. 5alpha-Pregnane-3,20-dione + [Reduced NADPH---hemoprotein reductase] + Oxygen <=> 5alpha-Pregnan-17alpha-ol-3,20-dione + [Oxidized NADPH---hemoprotein reductase] + H2O (R13212, EC 1.14.14.19). Catalysed by steroid 17alpha-monooxygenase / 17alpha-hydroxyprogesterone deacetylase: CYP17A1.
  (GlcN)1 (Man)3 (EtN)2 (P)2 (protein)1 (Ino-P)1 <=> (GalNAc)1 (GlcN)1 (Man)3 (EtN)2 (P)2 (protein)1 (Ino-P)1. UDP-N-acetyl-D-galactosamine + G13046 <=> UDP + G13350 (R13390). Catalysed by post-GPI attachment to proteins factor 4: PGAP4 (142026488).
  Polyprenol <=> ditrans,polycis-Polyprenal. Polyprenol + NAD+ <=> ditrans,polycis-Polyprenal + NADH + H+ (R13402, EC 1.1.1.441). Catalysed by polyprenol dehydrogenase [NAD(P)H]: DHRSX.
  21-Deoxycortisol <=> 11beta-Hydroxyandrost-4-ene-3,17-dione. 21-Deoxycortisol + [Reduced NADPH---hemoprotein reductase] + Oxygen <=> 11beta-Hydroxyandrost-4-ene-3,17-dione + Acetate + [Oxidized NADPH---hemoprotein reductase] + H2O (R13460, EC 1.14.14.32). Catalysed by steroid 17alpha-monooxygenase / 17alpha-hydroxyprogesterone deacetylase: CYP17A1.
  Acyl-[acyl-carrier protein] + Malonyl-[acyl-carrier protein] <=> 3-Oxoacyl-[acyl-carrier protein] + CO2 + Acyl-carrier protein (R02768, EC 2.3.1.179). Catalysed by 3-oxoacyl-[acyl-carrier-protein] synthase II: OXSM.

Other genes on the map:
  UQCRFS1 (142036695): ubiquinol-cytochrome c reductase iron-sulfur subunit [K00411; EC 7.1.1.8]
  CYC1 (142029383): ubiquinol-cytochrome c reductase cytochrome c1 subunit [K00413]
  UQCRC1 (142042653): ubiquinol-cytochrome c reductase core subunit 1 [K00414]
  UQCRC2 (142045359): ubiquinol-cytochrome c reductase core subunit 2 [K00415]
  UQCRH (142035181): ubiquinol-cytochrome c reductase subunit 6 [K00416]
  UQCRQ (142044515): ubiquinol-cytochrome c reductase subunit 8 [K00418]
  UQCR10 (142037444): ubiquinol-cytochrome c reductase subunit 9 [K00419]
  UQCR11 (142035406): ubiquinol-cytochrome c reductase subunit 10 [K00420]
  ST6GAL2 (142044718): beta-galactoside alpha-2,6-sialyltransferase (sialyltransferase 2) [K00779; EC 2.4.3.1]
  ATP4A (142025945): H+/K+-exchanging ATPase subunit alpha [K01542; EC 7.2.2.19]
  ATP4B (142044683): H+/K+-exchanging ATPase subunit beta [K01543; EC 7.2.2.19]
  ATP12A (142034883): non-gastric H+/K+-exchanging ATPase [K01544; EC 7.2.2.19]
  GLCE (142038839): heparosan-N-sulfate-glucuronate 5-epimerase [K01793; EC 5.1.3.17]
  ATP5PB (142043876): F-type H+-transporting ATPase subunit b [K02127]
  ATP5MC3 (142031253): F-type H+-transporting ATPase subunit c [K02128]
  ATP5MC1 (142035073): F-type H+-transporting ATPase subunit c [K02128]
  ATP5MC2 (142041264): F-type H+-transporting ATPase subunit c [K02128]
  ATP5ME (142027267): F-type H+-transporting ATPase subunit e [K02129]
  ATP5MF (142045418): F-type H+-transporting ATPase subunit f [K02130]
  ATP5F1A (142026900): F-type H+-transporting ATPase subunit alpha [K02132]
  ATP5F1B (142041100): F-type H+-transporting ATPase subunit beta [K02133; EC 7.1.2.2]
  ATP5F1D (142035373): F-type H+-transporting ATPase subunit delta [K02134]
  ATP5F1E (142026826): F-type H+-transporting ATPase subunit epsilon [K02135]
  ATP5F1C (142029718): F-type H+-transporting ATPase subunit gamma [K02136]
  ATP5PO (142033649): F-type H+-transporting ATPase subunit O [K02137]
  ATP5PD (142038760): F-type H+-transporting ATPase subunit d [K02138]
  ATP5MG (142034267): F-type H+-transporting ATPase subunit g [K02140]
  ATP6V1H (142029047): V-type H+-transporting ATPase subunit H [K02144]
  ATP6V1A (142033897): V-type H+-transporting ATPase subunit A [K02145; EC 7.1.2.2]
  142036296: V-type H+-transporting ATPase subunit A [K02145; EC 7.1.2.2]
  ATP6V0D2 (142029506): V-type H+-transporting ATPase subunit d [K02146]
  ATP6V0D1 (142036811): V-type H+-transporting ATPase subunit d [K02146]
  ATP6V1B1 (142036480): V-type H+-transporting ATPase subunit B [K02147]
  ATP6V1B2 (142038251): V-type H+-transporting ATPase subunit B [K02147]
  ATP6V1C1 (142029233): V-type H+-transporting ATPase subunit C [K02148]
  ATP6V1C2 (142040842): V-type H+-transporting ATPase subunit C [K02148]
  ATP6V1D (142032166): V-type H+-transporting ATPase subunit D [K02149]
  ATP6V1E1 (142041948): V-type H+-transporting ATPase subunit E [K02150]
  ATP6V1F (142030511): V-type H+-transporting ATPase subunit F [K02151]
  ATP6V1G3 (142036004): V-type H+-transporting ATPase subunit G [K02152]
  ATP6V1G1 (142043989): V-type H+-transporting ATPase subunit G [K02152]
  ATP6V0E2 (142030275): V-type H+-transporting ATPase subunit e [K02153]
  ATP6V0E1 (142044253): V-type H+-transporting ATPase subunit e [K02153]
  ATP6V0A1 (142034803): V-type H+-transporting ATPase subunit a [K02154]
  ATP6V0A2 (142037236): V-type H+-transporting ATPase subunit a [K02154]
  TCIRG1 (142040457): V-type H+-transporting ATPase subunit a [K02154]
  ATP6V0A4 (142042246): V-type H+-transporting ATPase subunit a [K02154]
  ATP6V0C (142025711): V-type H+-transporting ATPase 16kDa proteolipid subunit [K02155]
  COX11 (142038716): cytochrome c oxidase assembly protein subunit 11 [K02258]
  COX4I1 (142036580): cytochrome c oxidase subunit 4 [K02263]
  COX5A (142039218): cytochrome c oxidase subunit 5a [K02264]
  COX5B (142038351): cytochrome c oxidase subunit 5b [K02265]
  COX6A2 (142026080): cytochrome c oxidase subunit 6a [K02266]
  COX6A1 (142037380): cytochrome c oxidase subunit 6a [K02266]
  COX6B1 (142026129): cytochrome c oxidase subunit 6b [K02267]
  COX6C (142029211): cytochrome c oxidase subunit 6c [K02268]
  COX7A1 (142026465): cytochrome c oxidase subunit 7a [K02270]
  COX7A2L (142037961): cytochrome c oxidase subunit 7a [K02270]
  COX7A2 (142039697): cytochrome c oxidase subunit 7a [K02270]
  COX7B (142043244): cytochrome c oxidase subunit 7b [K02271]
  COX7C (142026431): cytochrome c oxidase subunit 7c [K02272]
  NDST1 (142044297): heparan sulfate N-deacetylase/N-sulfotransferase NDST1 [K02576; EC 3.5.1.-, 2.8.2.8]
  NDST2 (142030143): heparan sulfate N-deacetylase/N-sulfotransferase NDST2 [K02577; EC 3.5.1.-, 2.8.2.8]
  142035457: heparan sulfate N-deacetylase/N-sulfotransferase NDST3 [K02578; EC 3.5.1.-, 2.8.2.8]
  NDST4 (142030179): heparan sulfate N-deacetylase/N-sulfotransferase NDST4 [K02579; EC 3.5.1.-, 2.8.2.8]
  SLC33A1 (142032543): MFS transporter, PAT family, solute carrier family 33 (acetyl-CoA transportor), member 1 [K03372; EC 2.3.1.-]
  ATP6V0B (142036142): V-type H+-transporting ATPase 21kDa proteolipid subunit [K03661]
  ATP6AP1 (142030558): V-type H+-transporting ATPase S1 subunit [K03662]
  ST3GAL6 (142033813): N-acetyllactosaminide alpha-2,3-sialyltransferase (sialyltransferase 10) [K03792; EC 2.4.3.6]
  NDUFS4 (142026827): NADH dehydrogenase (ubiquinone) Fe-S protein 4 [K03937]
  NDUFS5 (142040096): NADH dehydrogenase (ubiquinone) Fe-S protein 5 [K03938]
  NDUFS6 (142028855): NADH dehydrogenase (ubiquinone) Fe-S protein 6 [K03939]
  NDUFV3 (142033603): NADH dehydrogenase (ubiquinone) flavoprotein 3 [K03944]
  NDUFA1 (142043382): NADH dehydrogenase (ubiquinone) 1 alpha subcomplex subunit 1 [K03945]
  NDUFA2 (142044241): NADH dehydrogenase (ubiquinone) 1 alpha subcomplex subunit 2 [K03946]
  NDUFA5 (142029849): NADH dehydrogenase (ubiquinone) 1 alpha subcomplex subunit 5 [K03949]
  NDUFA6 (142041814): NADH dehydrogenase (ubiquinone) 1 alpha subcomplex subunit 6 [K03950]
  NDUFA8 (142043477): NADH dehydrogenase (ubiquinone) 1 alpha subcomplex subunit 8 [K03952]
  NDUFA9 (142042118): NADH dehydrogenase (ubiquinone) 1 alpha subcomplex subunit 9 [K03953]
  NDUFA10 (142031032): NADH dehydrogenase (ubiquinone) 1 alpha subcomplex subunit 10 [K03954]
  NDUFAB1 (142045324): NADH dehydrogenase (ubiquinone) 1 alpha/beta subcomplex 1, acyl-carrier protein [K03955]
  NDUFB1 (142031988): NADH dehydrogenase (ubiquinone) 1 beta subcomplex subunit 1 [K03957]
  NDUFB2 (142041737): NADH dehydrogenase (ubiquinone) 1 beta subcomplex subunit 2 [K03958]
  NDUFB3 (142031162): NADH dehydrogenase (ubiquinone) 1 beta subcomplex subunit 3 [K03959]
  NDUFB5 (142032612): NADH dehydrogenase (ubiquinone) 1 beta subcomplex subunit 5 [K03961]
  NDUFB7 (142029975): NADH dehydrogenase (ubiquinone) 1 beta subcomplex subunit 7 [K03963]
  NDUFB8 (142030182): NADH dehydrogenase (ubiquinone) 1 beta subcomplex subunit 8 [K03964]
  NDUFB9 (142029299): NADH dehydrogenase (ubiquinone) 1 beta subcomplex subunit 9 [K03965]
  NDUFB10 (142045162): NADH dehydrogenase (ubiquinone) 1 beta subcomplex subunit 10 [K03966]
  NDUFC1 (142034644): NADH dehydrogenase (ubiquinone) 1 subunit C1 [K03967]
  NDUFC2 (142041540): NADH dehydrogenase (ubiquinone) 1 subunit C2 [K03968]
  GPAA1 (142029378): GPI-anchor transamidase subunit GAA1 [K05289]
  PIGK (142036123): GPI-anchor transamidase subunit K [K05290]
  PIGS (142033087): GPI-anchor transamidase subunit S [K05291]
  PIGT (142025680): GPI-anchor transamidase subunit T [K05292]
  PIGU (142044968): GPI-anchor transamidase subunit U [K05293]
  142031629: cytochrome c [K08738]
  CYCS (142041803): cytochrome c [K08738]
  B4GALNT3 (142041868): beta-1,4-N-acetylgalactosaminyltransferase 3 [K09656; EC 2.4.1.244]
  B4GALNT4 (142040002): N-acetyl-beta-glucosaminyl-glycoprotein 4-beta-N-acetylgalactosaminyltransferase 1 [K09657; EC 2.4.1.244]
  CHST8 (142036659): carbohydrate sulfotransferase 8 isoform X1 [K09672; EC 2.8.2.-]
  CHST9 (142029010): carbohydrate sulfotransferase 9 isoform X1 [K09673; EC 2.8.2.-]
  B3GAT2 (142039684): galactosylgalactosylxylosylprotein 3-beta-glucuronosyltransferase 2 [K10157; EC 2.4.1.135]
  NDUFB11 (142025916): NADH dehydrogenase (ubiquinone) 1 beta subcomplex subunit 11 [K11351]
  NDUFA12 (142044871): NADH dehydrogenase (ubiquinone) 1 alpha subcomplex subunit 12 [K11352]
  NDUFA13 (142035622): NADH dehydrogenase (ubiquinone) 1 alpha subcomplex subunit 13 [K11353]
  PFKFB1 (142025792): 6-phosphofructo-2-kinase / fructose-2,6-biphosphatase 1 [K19028; EC 2.7.1.105, 3.1.3.46]
  PFKFB2 (142043927): 6-phosphofructo-2-kinase / fructose-2,6-biphosphatase 2 [K19029; EC 2.7.1.105, 3.1.3.46]
  142042820: 6-phosphofructo-2-kinase / fructose-2,6-biphosphatase 4 [K19030; EC 2.7.1.105, 3.1.3.46]

The pathway described above: Metabolic pathways - Buteo buteo (common buzzard)
KEGG pathway bbut01100

Modules complete in this genome:
  Steroid hormone biosynthesis, cholesterol => pregnenolone => progesterone (M00107)
  C21-Steroid hormone biosynthesis, progesterone => cortisol/cortisone (M00109)
  GABA (gamma-Aminobutyrate) shunt (M00027)
  Thyroid hormone biosynthesis, tyrosine => triiodothyronine/thyroxine (M00043)
  C10-C20 isoprenoid biosynthesis, non-plant eukaryotes (M00367)
  Urea cycle (M00029)
  Ubiquinone biosynthesis, eukaryotes, 4-hydroxybenzoate + polyprenyl-PP => ubiquinone (M00128)
  Ascorbate biosynthesis, animals, glucose-1P => ascorbate (M00129)
  Pyrimidine degradation, uracil => beta-alanine, thymine => 3-aminoisobutanoate (M00046)
  Adenine ribonucleotide biosynthesis, IMP => ADP,ATP (M00049)
  Pyrimidine ribonucleotide biosynthesis, UMP => UDP/UTP,CDP/CTP (M00052)
  Inositol phosphate metabolism, PI=> PIP2 => Ins(1,4,5)P3 => Ins(1,3,4,5)P4 (M00130)
  Inositol phosphate metabolism, Ins(1,3,4)P3 => phytate (M00132)
  Polyamine biosynthesis, arginine => ornithine => putrescine (M00134)
  Lysine degradation, lysine => saccharopine => acetoacetyl-CoA (M00032)
  Deoxyribonucleotide biosynthesis, ADP/GDP/CDP/UDP => dATP/dGTP/dCTP/dUTP (M00053)
  Leucine degradation, leucine => acetoacetate + acetyl-CoA (M00036)
  beta-Oxidation, acyl-CoA synthesis (M00086)
  Lactosylceramide biosynthesis (M00066)
  N-glycan precursor biosynthesis (M00055)
  Glycosaminoglycan biosynthesis, chondroitin sulfate backbone (M00058)
  Glycosaminoglycan biosynthesis, heparan sulfate backbone (M00059)
  Melatonin biosynthesis, animals, tryptophan => serotonin => melatonin (M00037)
  Tryptophan metabolism, tryptophan => kynurenine => 2-aminomuconate (M00038)
  Catecholamine biosynthesis, tyrosine => dopamine => noradrenaline => adrenaline (M00042)
  Tyrosine degradation, tyrosine => homogentisate (M00044)
  Creatine pathway (M00047)
  NADH dehydrogenase (ubiquinone) Fe-S protein/flavoprotein complex, mitochondria (M00143)
  Succinate dehydrogenase (ubiquinone) (M00148)
  Citrate cycle, first carbon oxidation, oxaloacetate => 2-oxoglutarate (M00010)
  Citrate cycle, second carbon oxidation, 2-oxoglutarate => oxaloacetate (M00011)
  Glycolysis, core module involving three-carbon compounds (M00002)
  Gluconeogenesis, oxaloacetate => fructose-6P (M00003)
  PRPP biosynthesis, ribose-5P => PRPP (M00005)
  Pentose phosphate pathway, oxidative phase, glucose-6P => ribulose-5P (M00006)
  Glycolysis (Embden-Meyerhof pathway), glucose => pyruvate (M00001)
  Glutathione biosynthesis, glutamate => glutathione (M00118)
  Fatty acid elongation in endoplasmic reticulum (M00415)
  Pentose phosphate pathway, non-oxidative phase, fructose-6P => ribose-5P (M00007)
  Citrate cycle (TCA cycle, Krebs cycle) (M00009)
  Glucuronate pathway (uronate pathway) (M00014)
  Proline biosynthesis, glutamate => proline (M00015)
  Coenzyme A biosynthesis, pantothenate => CoA (M00120)
  C5 isoprenoid biosynthesis, mevalonate pathway (M00095)
  Acylglycerol degradation (M00098)
  Sphingosine biosynthesis (M00099)
  Sphingosine degradation (M00100)
  Cholesterol biosynthesis, FPP => cholesterol (M00101)
  UDP-Glc biosynthesis, Glc => UDP-Glc (M00549)
  Betaine biosynthesis, choline => betaine (M00555)
  UDP-Gal biosynthesis, Gal => UDP-Gal (M00554)
  Sulfoglycolipids biosynthesis, ceramide/1-alkyl-2-acylglycerol => sulfatide/seminolipid (M00067)
  Glycosphingolipid biosynthesis, globo-series, LacCer => Gb4Cer (M00068)
  Glycosphingolipid biosynthesis, ganglio series, LacCer => GT3 (M00069)
  Glycosphingolipid biosynthesis, lacto-series, LacCer => Lc4Cer (M00070)
  Glycosphingolipid biosynthesis, neolacto-series, LacCer => nLc4Cer (M00071)
  N-glycosylation by oligosaccharyltransferase (M00072)
  N-glycan precursor trimming (M00073)
  N-glycan biosynthesis, complex type (M00075)
  Dermatan sulfate degradation (M00076)
  Chondroitin sulfate degradation (M00077)
  V-type ATPase, eukaryotes (M00160)
  Heparan sulfate degradation (M00078)
  Keratan sulfate degradation (M00079)
  Fatty acid biosynthesis, initiation (M00082)
  Fatty acid biosynthesis, elongation (M00083)
  Pyruvate oxidation, pyruvate => acetyl-CoA (M00307)
  Fatty acid elongation in mitochondria (M00085)
  beta-Oxidation (M00087)
  Triacylglycerol biosynthesis (M00089)
  Phosphatidylcholine (PC) biosynthesis, choline => PC (M00090)
  Phosphatidylcholine (PC) biosynthesis, PE => PC (M00091)
  Phosphatidylethanolamine (PE) biosynthesis, ethanolamine => PE (M00092)
  Ceramide biosynthesis (M00094)
  beta-Oxidation, peroxisome, VLCFA (M00861)
  Heme biosynthesis, animals and fungi, glycine => heme (M00868)
  Tetrahydrobiopterin biosynthesis, GTP => BH4 (M00842)
  Arginine biosynthesis, ornithine => arginine (M00844)
  Glycogen degradation, glycogen => glucose-6P (M00855)
  Glycogen biosynthesis, glucose-1P => glycogen/starch (M00854)
  Lipoic acid biosynthesis, eukaryotes, octanoyl-ACP => dihydrolipoyl-H (M00882)
  Lipoic acid biosynthesis, animals and bacteria, octanoyl-ACP => dihydrolipoyl-H => dihydrolipoyl-E2 (M00883)
  Molybdenum cofactor biosynthesis, GTP => molybdenum cofactor (M00880)
  UDP-GlcNAc biosynthesis, eukaryotes, Fru-6P => UDP-GlcNAc (M00892)
  beta-Oxidation, peroxisome, tri/dihydroxycholestanoyl-CoA => choloyl/chenodeoxycholoyl-CoA (M00862)
  Pyrimidine deoxyribonucleotide biosynthesis, UDP => dTTP (M00938)
  Proline metabolism (M00972)
  CMP-Neu5Ac/Neu5Gc biosynthesis, animals, UDP-GlcNAc => CMP-Neu5Ac => CMP-Neu5Gc (M00955)
  Betaine metabolism, animals, betaine => glycine (M00974)
  NAD biosynthesis, tryptophan => quinolinate => NAD (M00912)
  GDP-L-Fuc biosynthesis, GDP-Man => GDP-L-Fuc (M01016)
  GPI-anchor remodeling (M00983)
  UDP-GlcNAc biosynthesis, GlcNAc => UDP-GlcNAc (M01003)
  GDP-Man biosynthesis, Man => GDP-Man (M01015)
  GDP-Man biosynthesis, Fru-6P => GDP-Man (M01000)
  C19-Steroid hormone biosynthesis, pregnenolone => testosterone => dihydrotestosterone (M00976)
